2702.92 (emmamglass/Gardnerella_Pangenome): Ubiquinone and other terpenoid-quinone biosynthesis
Organism: Gardnerella vaginalis
7 reactions and 4 genes.
The model file names no subsystems; reactions are grouped by the subsystem or pathway that their identifiers have in BiGG, VMH, KEGG or MetaCyc, so a group may be only a fragment of its pathway.
The model names genes by KEGG entries, such as mbar:MSBR2_2594. These are probably homologs, not this organism's own genes.

1. R08774, EC 2.1.1.201
   2-Polyprenyl-6-methoxy-1,4-benzoquinone + S-Adenosyl-L-methionine ⇌ 2-Polyprenyl-3-methyl-6-methoxy-1,4-benzoquinone + S-Adenosyl-homocysteine + H+  (cytosol)
   Genes: mbar:MSBR2_2594

2. S-Adenosyl-L-Methione:Demethylmenaquinone Methyltransferase, EC 2.1.1.163
   2dmmq7 + S-Adenosyl-L-methionine ⇌ mql7 + S-Adenosyl-homocysteine + H+  (cytosol)
   Genes: mbar:MSBR2_2594

3. S-adenosyl-L-methione:demethylmenaquinol methyltransferase, EC 2.1.1.163
   Demethylmenaquinol + S-Adenosyl-L-methionine ⇌ Menaquinol + S-Adenosyl-homocysteine + H+  (cytosol)
   Genes: mbar:MSBR2_2594

4. rxn03397_c, EC 2.1.1.201
   2-Octaprenyl-6-methoxy-1,4-benzoquinone + S-Adenosyl-L-methionine → 2-Octaprenyl-3-methyl-6-methoxy-1,4-benzoquinone + S-Adenosyl-homocysteine + H+  (cytosol)
   Genes: mbar:MSBR2_2594

5. Tyrosine Transaminase, EC 2.6.1.1, 2.6.1.5, 2.6.1.57
   2-Oxoglutarate + L-Tyrosine ⇌ L-Glutamate + p-hydroxyphenylpyruvate  (cytosol)
   Genes: gvh:HMPREF9231_0222 or gvg:HMPREF0421_20325

6. rxn04673, EC 2.5.1.-
   1-4-Dihydroxy-2-naphthoate + Phytyl diphosphate → Demethylphylloquinone + CO2 + PPi + 2 H+  (cytosol)
   Genes: gvh:HMPREF9231_0993

7. rxn04674, EC 2.1.1.163
   Demethylphylloquinone + S-Adenosyl-L-methionine → Vitamin K1 + S-Adenosyl-homocysteine + H+  (cytosol)
   Genes: mbar:MSBR2_2594

Genes: mbar:MSBR2_2594, gvh:HMPREF9231_0222, gvg:HMPREF0421_20325, gvh:HMPREF9231_0993